Pathway: Phenazine biosynthesis - Aurantimicrobium sp. INA4
KEGG pathway aut00405
Organism: Aurantimicrobium sp. INA4 (Prokaryotes > Bacteria > Actinomycetota > Aurantimicrobium)
The steps and any description are KEGG's general ones. This genome's genes are matched to them by orthology.
Only part of this genome's gene assignments is listed here.
Class: Metabolism > Biosynthesis of other secondary metabolites

## Reactions
Chorismate => Anthranilate. Chorismate + L-Glutamine <=> Anthranilate + Pyruvate + L-Glutamate (R00986, EC 4.1.3.27). Catalysed by anthranilate synthase component I: trpE (AINA4_07970).
